One subsystem of Path2Models BMID000000140558, a genome-scale metabolic model of Thermomicrobium roseum (strain ATCC 27502 / DSM 5159 / P-2): 3 reactions and 3 genes.
The model assigns no subsystems; reactions are grouped by the KEGG pathway of their KEGG reaction, so a group may be only a fragment of its pathway. Arrows are two-way because the pipeline did not curate directions.

1. D-glycero-beta-D-manno-heptose-7-phosphate aldose-ketose-isomerase, EC 5.3.1.28
   sedoheptulose 7-phosphate(2-) <=> D-glycero-beta-D-manno-heptose 7-phosphate  (intracellular)
   Genes: trd_1865
   KEGG R05645

2. R05146, EC 2.3.1.-
   (KDO)2-(lauroyl)-lipid IVA + holo-[acyl-carrier protein] <=> a dodecanoyl-[acp] + (KDO)2-lipid IVA  (intracellular)
   Genes: trd_0653 or MetaCyc_GI0S_648_MONOMER
   KEGG R05146

3. D-glycero-alpha-D-manno-heptose 7-phosphate aldose-ketose-isomerase, EC 5.3.1.28
   sedoheptulose 7-phosphate(2-) <=> D-glycero-alpha-D-manno-heptose 7-phosphate  (intracellular)
   Genes: trd_1865
   KEGG R09769

Genes: trd_1865, trd_0653, MetaCyc_GI0S_648_MONOMER

Subsystem: Lipopolysaccharide biosynthesis